One subsystem of Gut microbiome atlas model msp_1259c, a genome-scale metabolic model of Clostridiales bacterium S5-A14a (metagenomic species pangenome msp_1259c): 13 reactions.
The model file names no subsystems; reactions are grouped by the subsystem or pathway that their identifiers have in BiGG, VMH, KEGG or MetaCyc, so a group may be only a fragment of its pathway.

1. 2-Hydroxybutane-1,2,4-tricarboxylate 2-oxoglutarate-lyase, EC 2.3.3.14, 4.1.3.21
   H2O + Acetyl-CoA + 2-Oxoglutarate → CoA + H+ + Homocitrate  (cytosol)

2. L-2-Aminoadipate:2-oxoglutarate aminotransferase, EC 2.6.1.39
   2-Oxoglutarate + L-2-Aminoadipate ⇌ L-Glutamate + 2-Oxoadipate  (cytosol)

3. Acetyl-L,L-diaminopimelate aminotransferase, EC 2.6.1.-
   2-Oxoglutarate + N-acetyl-LL-2,6-diaminopimelate ⇌ L-Glutamate + L-2-Acetamido-6-oxopimelate  (cytosol)

4. Acetyl-CoA:L-2,3,4,5-tetrahydrodipicolinate N2-acetyltransferase, EC 2.3.1.89
   H2O + Acetyl-CoA + tetrahydrodipicolinate ⇌ CoA + L-2-Acetamido-6-oxopimelate  (cytosol)

5. N6-Acetyl-LL-2,6-diaminoheptanedioate amidohydrolase, EC 3.5.1.47
   H2O + N-acetyl-LL-2,6-diaminopimelate → Acetate + LL-2,6-Diaminopimelate  (cytosol)

6. N-Succinyl-LL-2,6-diaminoheptanedioate amidohydrolase, EC 3.5.1.18
   H2O + N-Succinyl-L-2,6-diaminopimelate ⇌ Succinate + LL-2,6-Diaminopimelate  (cytosol)

7. LL-2,6-Diaminoheptanedioate 2-epimerase, EC 5.1.1.7
   LL-2,6-Diaminopimelate ⇌ meso-2,6-Diaminopimelate  (cytosol)

8. meso-2,6-Diaminoheptanedioate carboxy-lyase, EC 4.1.1.20
   H+ + meso-2,6-Diaminopimelate → CO2 + L-Lysine  (cytosol)

9. UDP-N-acetylmuramoyl-L-alanyl-D-glutamate:meso-2,6-, EC 6.3.2.13
   ATP + meso-2,6-Diaminopimelate + UDP-N-acetylmuramoyl-L-alanyl-D-glutamate → ADP + Phosphate + H+ + UDP-N-acetylmuramoyl-L-alanyl-D-gamma-glutamyl-meso-2-6-diaminopimelate  (cytosol)

10. UDP-N-acetylmuramoyl-L-alanyl-D-glutamyl-meso-2,6-, EC 6.3.2.10, 6.3.2.15
   ATP + Ala-Ala + UDP-N-acetylmuramoyl-L-alanyl-D-gamma-glutamyl-meso-2-6-diaminopimelate → ADP + Phosphate + H+ + UDP-N-acetylmuramoyl-L-alanyl-D-glutamyl-6-carboxy-L-lysyl-D-alanyl- D-alanine  (cytosol)

11. Succinyl-CoA:2,3,4,5-tetrahydropyridine-2,6-dicarboxylate, EC 2.3.1.117
   CoA + N-Succinyl-L-2-amino-6-oxopimelate → H2O + Succinyl-CoA + tetrahydrodipicolinate  (cytosol)

12. 2,3,4,5-Tetrahydrodipicolinate:NAD+ oxidoreductase, EC 1.3.1.26
   NAD + tetrahydrodipicolinate ⇌ NADH + H+ + Dihydrodipicolinate  (cytosol)

13. 2,3,4,5-Tetrahydrodipicolinate:NADP+ oxidoreductase, EC 1.3.1.26
   NADP + tetrahydrodipicolinate ⇌ NADPH + H+ + Dihydrodipicolinate  (cytosol)

Subsystem: Lysine biosynthesis